Pathway: Glyoxylate and dicarboxylate metabolism - Curtobacterium flaccumfaciens AGQB46
KEGG pathway cpoi00630
Organism: Curtobacterium flaccumfaciens AGQB46 (Prokaryotes > Bacteria > Actinomycetota > Curtobacterium)
Projected from a reference pathway through KEGG orthologs, so not all of it need apply to this organism.
Only part of this genome's gene assignments is listed here.
Class: Metabolism > Carbohydrate metabolism

[Reactions]
* Glycine => Ammonia. Glycine + Tetrahydrofolate + NAD+ <=> 5,10-Methylenetetrahydrofolate + Ammonia + CO2 + NADH + H+ (R01221, EC 1.4.1.27). Catalysed by glycine cleavage system P protein (glycine dehydrogenase): gcvP (OE229_07110); dihydrolipoyl dehydrogenase: lpdA (OE229_10835); glycine cleavage system T protein (aminomethyltransferase): gcvT (OE229_07100); glycine cleavage system H protein: gcvH (OE229_07105).
* Citrate <=> cis-Aconitate. Citrate <=> cis-Aconitate + H2O (R01325, EC 4.2.1.3). Catalysed by aconitate hydratase A / 2-methylisocitrate dehydratase: acnA (OE229_10920).
* cis-Aconitate <=> Isocitrate. Isocitrate <=> cis-Aconitate + H2O (R01900, EC 4.2.1.3). Catalysed by aconitate hydratase A / 2-methylisocitrate dehydratase: acnA.
* L-Glutamate => L-Glutamine. ATP + L-Glutamate + Ammonia <=> ADP + Orthophosphate + L-Glutamine (R00253, EC 6.3.1.2). Catalysed by glutamine synthetase: glnA (OE229_10785), glnA (OE229_10810).
* D-Glycerate => 2-Phospho-D-glycerate. D-Glycerate + ATP <=> 2-Phospho-D-glycerate + ADP (R08572, EC 2.7.1.165). Catalysed by glycerate 2-kinase: OE229_04845.
* N-Formylderivatives => Formate. 10-Formyltetrahydrofolate + H2O <=> Formate + Tetrahydrofolate (R00944, EC 3.5.1.10). Catalysed by formyltetrahydrofolate deformylase: purU (OE229_00855).

[Modules complete in this genome]
* Glycine cleavage system (M00621)
